182082.4 (emmamglass/Bacterial_Pathogens_GENRE_Database), a genome-scale metabolic model of Chlamydia pneumoniae TW-183: subsystems with one or two reactions
The model file names no subsystems; reactions are grouped by the subsystem or pathway that their identifiers have in BiGG, VMH, KEGG or MetaCyc, so a group may be only a fragment of its pathway.
The model names genes by KEGG entries, such as lagg:B0E33_10030. These are probably homologs, not this organism's own genes.

Styrene degradation
- H2O + Acrylamide -> NH3 + Acrylate in the cytosol. Acrylamidase (EC 3.5.1.4), encoded by lagg:B0E33_10030.

Tryptophan metabolism
- Indole-3-acetamide + H2O -> Indoleacetate + NH3 in the cytosol. Indole Acetamide Hydrolase (EC 3.5.1.4), encoded by lagg:B0E33_10030.
- NAD + CoA + 2-Oxoadipate <-> NADH + CO2 + Glutaryl-CoA in the cytosol. 2-Oxoadipate Dehydrogenase Complex (EC 1.2.4.2, 1.8.1.4, 2.3.1.61), encoded by cpn:CPn0378.

molybdenum cofactor biosynthesis
- Molybdate + 5'-O-{[({[(5aR,8R,9aR)-2-amino-4-oxo-6-sulfanyl-7-sulfido-3,5,5a,8,9a,10-hexahydro-4H-pyrano[3,2-g]pteridin-8-yl]methoxy}phosphinato)oxy]phosphinato}adenosine + H+ <-> Mo-molybdopterin + AMP + H2O in the cytosol. Adenylyl-Molybdopterin:Molybdate Molybdate Transferase (Amp-Forming) (EC 2.10.1.1), encoded by aai:AARI_04680.

superpathway of (Kdo)2-lipid A biosynthesis
- D-Ribulose5-phosphate <-> D-Arabinose5-phosphate in the cytosol. D-Arabinose-5-Phosphate Aldose-Ketose-Isomerase (EC 5.3.1.13), encoded by cpn:CPn0526.

cyanate degradation
- H2CO3 + H+ <-> H2O + CO2 in the cytosol. Carbonic acid hydro-lyase (EC 4.2.1.1), encoded by asip:AQUSIP_11000.

Glyoxylate and dicarboxylate metabolism
- Glycine + Tetrahydrofolate + NAD <-> 5-10-Methylenetetrahydrofolate + NADH + CO2 + NH3 in the cytosol. Aminomethyltransferase (EC 1.4.4.2, 1.8.1.4, 2.1.2.10), encoded by cpn:CPn0433 or cpt:CpB0862.

Benzoate degradation
- 3-Hydroxypimelyl-CoA + NAD <-> 3-Ketopimelyl-CoA + NADH + H+ in the cytosol. 3-hydroxypimeloyl-CoA:NAD+ oxidoreductase (EC 1.1.1.259), encoded by cpau:EHF44_27625.

Fatty Acid Degradation
- (S)-3-Hydroxybutyryl-CoA + NAD <-> Acetoacetyl-CoA + NADH + H+ in the cytosol. Long-Chain-3-Hydroxyacyl-Coa Dehydrogenase (EC 1.1.1.211, 1.1.1.35), encoded by cpau:EHF44_27625.
- Higher fatty acid + ATP + ACP <-> PPi + AMP + H+ + Acyl-[acyl-carrier protein] in the cytosol. Long-chain-fatty-acid:[acyl-carrier-protein] ligase (AMP-forming) (EC 6.2.1.20), encoded by cpn:CPn0922 or ney:NCS13_1_1792.

Ascorbate and aldarate metabolism
- L-Gulonolactone + H2O <-> Gulonate + H+ in the cytosol. L-Gulono-1,4-lactone lactonohydrolase (EC 3.1.1.17, 3.1.1.25), encoded by psl:Psta_4204.

Caprolactam degradation
- 2-Oxepanone + H2O -> 6-Hydroxyhexanoate + H+ in the cytosol. epsilon-Caprolactone lactonohydrolase (EC 3.1.1.-, 3.1.1.17), encoded by psl:Psta_4204.

Penicillin and cephalosporin biosynthesis
- Cephalosporin C + H2O <-> Deacetylcephalosporin C + Acetate + H+ in the cytosol. Cephalosporin-C acetylhdrolase (EC 3.1.1.41), encoded by sgy:Sgly_0270.

superpathway of cytosolic glycolysis (plants), pyruvate dehydrogenase and TCA cycle
- 2-Oxoglutarate + NAD + CoA <-> Succinyl-CoA + NADH + CO2 in the cytosol. 2-Oxoglutarate dehydrogenase complex (EC 1.2.1.M9, 1.2.4.2, 1.8.1.4), encoded by cpt:CpB0548 or cpn:CPn0378 or cpt:CpB0862 or cpn:CPn0377.

Lysine degradation
- Glutaryl-CoA + Dihydrolipoamide <-> S-Glutaryldihydrolipoamide-E + CoA + H+ in the cytosol. 2-oxoacid dehydrogenase family protein (EC 2.3.1.61), encoded by cpt:CpB0548 or cpn:CPn0377.
- 2-Oxoadipate + Lipoamide <-> CO2 + S-Glutaryldihydrolipoamide-E in the cytosol. 2-Oxoglutarate Dehydrogenase E1 Component, Putative / Oxoglutarate Decarboxylase, Putative / Alpha-Ketoglutaric Dehydrogenase, Putative (EC 1.2.4.2), encoded by cpn:CPn0378.

pyruvate fermentation to acetate and lactate I
- Pyruvate + NAD + CoA <-> NADH + CO2 + Acetyl-CoA in the cytosol. Pyruvate Dehydrogenase (EC 1.2.1.-, 1.2.1.M10, 1.2.4.1), encoded by cpn:CPn0306 or cpn:CPn0304 or cpn:CPn0305 or cpt:CpB0862.

C5-Branched dibasic acid metabolism
- Itaconate + ATP + CoA <-> Itaconyl-CoA + ADP + Phosphate in the cytosol. Itaconate--CoA ligase (ADP-forming) (EC 6.2.1.5), encoded by cpn:CPn0974 or cpn:CPn0973.

Biosynthesis of unsaturated fatty acids
- 3-Oxostearoyl-CoA + NADPH + H+ <-> 3-Hydroxystearoyl-CoA + NADP in the cytosol. rxn07573 (EC 1.1.1.-), encoded by cpn:CPn0296.

Valine, leucine and isoleucine biosynthesis
- L-Isoleucine + H2O + NAD <-> 3MOP + NADH + NH3 + H+ in the cytosol. L-Isoleucine:NAD+ oxidoreductase(deaminating) (EC 1.4.1.9), encoded by cpn:CPn0919.

Pantothenate and CoA biosynthesis
- Dephospho-CoA + ATP -> ADP + CoA + H+ in the cytosol. Dephospho-Coa Kinase (EC 2.7.1.24), encoded by cpn:CPn0611.
- apo-ACP + CoA <-> Adenosine 3-5-bisphosphate + ACP in the cytosol. CoA:apo-[acyl-carrier-protein] pantetheinephosphotransferase (EC 2.7.8.-, 2.7.8.7), encoded by cpn:CPn0313.

Pyruvate metabolism
- (R)-S-Lactoylglutathione + H2O <-> GSH + D-Lactate + H+ in the cytosol. Glyoxalase Ii (EC 3.1.2.6), encoded by ccl:Clocl_1669.
- NTP + Pyruvate <-> NDP + Phosphoenolpyruvate + H+ in the cytosol. NTP:pyruvate O2-phosphotransferase (EC 2.7.1.40), encoded by cpn:CPn0097.

D-Glutamine and D-glutamate metabolism
- ATP + L-Alanine + UDP-MurNAc -> ADP + Phosphate + H+ + UDP-N-acetylmuramoyl-L-alanine in the cytosol. UDP-N-acetylmuramate:L-alanine ligase (ADP-forming) (EC 6.3.2.8), encoded by cpt:CpB0937.
- UDP-N-acetylmuramoyl-L-alanine + D-Glutamate + ATP -> UDP-N-acetylmuramoyl-L-alanyl-D-glutamate + ADP + Phosphate + H+ in the cytosol. UDP-N-acetylmuramoyl-L-alanine:D-glutamate ligase(ADP-forming) (EC 6.3.2.9), encoded by cpn:CPn0901.

enterobacterial common antigen biosynthesis
- Undecaprenylphosphate + UDP-N-acetylglucosamine <-> Undecaprenyl diphospho N-acetyl-glucosamine + UMP in the cytosol. Udp-N-Acetyl-D-Glucosamine:Undecaprenyl-Phosphate N-Acetyl-D-Glucosamine Phosphotransferase (EC 2.7.8.33), encoded by gme:Gmet_2161.

Kdo transfer to lipid IVA III (Chlamydia)
- CMP-KDO + kdo2-lipid iva <-> Kdo3-lipid IVA + CMP + H+ in the cytosol. Cmp-3-Deoxy-D-Manno-Oct-2-Ulosonate:(Kdo)2-Lipid Iva 3-Deoxy-D-Manno-Oct-2-Ulosonate Transferase [(2->8) Glycosidic Bond-Forming] (EC 2.4.99.14), encoded by cpn:CPn0154.

Glutathione metabolism
- R-S-Cysteinylglycine + H2O <-> R-S-Alanine + Glycine in the cytosol. Cytosol Aminopeptidase (EC 3.4.11.1, 3.4.11.2, 3.4.11.23), encoded by tid:Thein_1728 or cpn:CPn0385.
- Cys-Gly + H2O <-> Glycine + L-Cysteine in the cytosol. L-cysteinylglycine dipeptidase (EC 3.4.11.1, 3.4.11.2, 3.4.11.23), encoded by tid:Thein_1728 or cpn:CPn0385.

Nitrogen metabolism
- Carbamate + ATP <-> ADP + Carbamoylphosphate in the cytosol. ATP:carbamate phosphotransferase (EC 2.7.2.2), encoded by haxi:HAALTHF_04080n.

Biosynthesis of ansamycins
- ribose-5-phosphate + Aminofructose 6-phosphate <-> Iminoerythrose 4-phosphate + Sedoheptulose7-phosphate in the cytosol. 1-deoxy-1-imino-D-erythrose 4-phosphate synthase (EC 2.2.1.1), encoded by cpt:CpB0924.

Carbon fixation in photosynthetic organisms
- D-fructose-6-phosphate + Glyceraldehyde3-phosphate <-> D-Xylulose5-phosphate + D-Erythrose4-phosphate in the cytosol. Transketolase, Putative (EC 2.2.1.1), encoded by cpt:CpB0924.
- Glycerone-phosphate + D-Erythrose4-phosphate <-> Sedoheptulose 1,7-bisphosphate in the cytosol. Sedoheptulose 1,7-Bisphosphate D-Glyceraldehyde-3-Phosphate-Lyase (EC 4.1.2.-, 4.1.2.13), encoded by cpn:CPn0281.

Limonene and pinene degradation
- Perillyl alcohol + NAD <-> Perillaldehyde + NADH + H+ in the cytosol. Perillyl-alcohol:NAD+ oxidoreductase (EC 1.1.1.144), encoded by ag:AAC25032.

Sphingolipid metabolism
- Sulfatide + H2O <-> Cerebroside + Sulfate + H+ in the cytosol. Sulfatide sulfohydrolase (EC 3.1.6.1, 3.1.6.8), encoded by vir:X953_15095.

Steroid hormone biosynthesis
- Estrone 3-sulfate + H2O -> Estrone + Sulfate + H+ in the cytosol. Estrone 3-sulfate sulfohydrolase (EC 3.1.6.1, 3.1.6.2), encoded by vir:X953_15095.

glycerol degradation V
- Glycerone + Phosphoenolpyruvate -> Pyruvate + Glycerone-phosphate in the cytosol. Phosphoenolpyruvate:glycerone phosphotransferase (EC 2.7.1.121), encoded by arca:HC352_05765.

Zeatin biosynthesis
- tRNA + DMAPP <-> tRNA containing 6-isopentenyladenosine + PPi in the cytosol. delta2-isopentenyl-diphosphate:tRNA isopentenyltransferase (EC 2.5.1.75), encoded by cpn:CPn0910.

Phenylpropanoid biosynthesis
- 4-Coumarate + H+ -> 4-Vinylphenol + CO2 in the cytosol. phenylacrylic acid decarboxylase (EC 4.1.1.-), encoded by cpn:CPn0264.
- Caffeate + H+ -> 3,4-Dihydroxystyrene + CO2 in the cytosol. rxn02415 (EC 4.1.1.-), encoded by cpn:CPn0264.

Steroid biosynthesis
- Squalene 2,3-oxide <-> Cycloartenol in the cytosol. (S)-2,3-Epoxysqualene mutase (cyclizing, cycloartenol-forming) (EC 5.4.99.8), no gene assigned.

bacteriochlorophyll a biosynthesis
- 2 Oxidized-ferredoxins + Chlorophyllide <-> 2 Reduced-ferredoxins + 2 H+ in the cytosol. rxn41329_c (EC 1.3.7.13), no gene assigned.

Inositol phosphate metabolism
- L-Inositol + CDP-diacylglycerol <-> 1-Phosphatidyl-myo-inositol + CMP + H+ in the cytosol. CDPdiacylglycerol:myo-inositol 3-phosphatidyltransferase (EC 2.7.8.11), no gene assigned.

Novobiocin biosynthesis
- ATP + L-Tyrosine + ACP <-> PPi + AMP + L-tyrosine-S-[NovH protein] in the cytosol. rxn43656_c, no gene assigned.
- L-tyrosine-S-[NovH protein] + NADPH + O2 + H+ <-> H2O + NADP in the cytosol. rxn42679_c, no gene assigned.

L-phenylalanine degradation III
- L-Alanine -> Pyruvate + L-Phenylalanine in the cytosol. rxn48224_c, no gene assigned.

holomycin biosynthesis
- ATP + L-Cysteine + ACP <-> PPi + AMP in the cytosol. rxn45219_c, no gene assigned.

nitrogen fixation I (ferredoxin)
- N2 + 16 H2O + 16 ATP + 8 Reduced-ferredoxins <-> H2 + 16 ADP + 16 Phosphate + 2 NH3 + 6 H+ + 8 Oxidized-ferredoxins in the cytosol. NITROGENASE-RXN (EC 1.18.6.1), no gene assigned.

superpathway of fatty acid biosynthesis II (plant)
- NADH + H+ + (2E)-Hexadecenoyl-[acp] <-> NAD + Palmitoyl-ACP in the cytosol. Trans Hexadecenoyl-[Acp] Reductase (EC 1.3.1.9), no gene assigned.

biotin biosynthesis I
- 2 S-Adenosyl-L-methionine + L-Cysteine + Dethiobiotin -> L-Alanine + 2 L-Methionine + BIOT + 2 5'-Deoxyadenosine in the cytosol. Biotin Synthase (EC 2.8.1.6), no gene assigned.

L-ornithine biosynthesis II
- NAD(P)+ + H2O + L-Glutamate <-> NADH-P-OR-NOP + NH3 + 2-Oxoglutarate + H+ in the cytosol. Glutamate dehydrogenase (NAD(P)+) (EC 1.4.1.3), no gene assigned.

L-methionine biosynthesis IV (archaea)
- 3 H+ + H2S + L-Aspartate4-semialdehyde + 2 Reduced-ferredoxins <-> H2O + Homocysteine + 2 Oxidized-ferredoxins in the cytosol. rxn41427_c (EC 2.8.1.m), no gene assigned.

lovastatin biosynthesis
- 11 NADPH + S-Adenosyl-L-methionine + Acetyl-CoA + 18 H+ + 8 Malonyl-CoA -> 6 H2O + 11 NADP + 9 CoA + 8 CO2 + S-Adenosyl-homocysteine + Dihydromonacolin L in the cytosol. Acyl-Coa:Malonyl-Coa C-Acyltransferase (Decarboxylating, Oxoacyl- And Enoyl-Reducing, Thioester-Hydrolysing) (EC 2.3.1.161), no gene assigned.

superpathway of coenzyme A biosynthesis III (mammals)
- ADP + H+ -> ATP + PAN in the cytosol. type III pantothenate kinase (EC 2.7.1.33), no gene assigned.

S-methyl-5-thio-alpha-D-ribose 1-phosphate degradation I
- L-Glutamine + 4-methylthio 2-oxobutyrate <-> L-Methionine + 2-Oxoglutaramate in the cytosol. rxn41389_c (EC 2.6.1.ag), no gene assigned.

hydrogen sulfide biosynthesis I
- H+ + Mercaptopyruvate <-> Pyruvate + H2S in the cytosol. RXN0-6945, no gene assigned.

hydrogen production I
- NAD + 2 H2 + 2 Oxidized-ferredoxins <-> NADH + 3 H+ + 2 Reduced-ferredoxins in the cytosol. bifurcating [FeFe] hydrogenase (EC 1.12.1.4), no gene assigned.

archaetidylserine and archaetidylethanolamine biosynthesis
- 16 Oxidized-ferredoxins + (2S)-2,3-bis{[(3R,7R,11R)-3,7,11,15-tetramethylhexadecyl]oxy}propyl phosphate <-> 16 H+ + 2,3-Bis-O-(geranylgeranyl)glycerol 1-phosphate + 16 Reduced-ferredoxins in the cytosol. rxn45744_c, no gene assigned.

L-tyrosine degradation III
- L-Alanine -> Pyruvate + L-Tyrosine in the cytosol. rxn45449_c, no gene assigned.

Histidine metabolism
- H+ + L-Histidine -> Histamine + CO2 in the cytosol. L-Histidine Carboxy-Lyase (Histamine-Forming) (EC 4.1.1.22, 4.1.1.28), no gene assigned.

histamine degradation
- S-Adenosyl-L-methionine + Histamine -> S-Adenosyl-homocysteine + H+ in the cytosol. rxn44609_c (EC 2.1.1.8), no gene assigned.

iron reduction and absorption
- 2 Fe2+ [extracellular] <-> 2 Fe2+ [cytosol]. RXN-9458.ce, no gene assigned.